RBA model of The Consensus Genome-Scale Metabolic Model of Yeast (SchubertP/DeleteriousGenes): Reactions with no subsystem (part 51 of 84)
Organism: Saccharomyces cerevisiae S288C
5178 reactions and 1384 genes.

reaction | equation | compartment | EC | gene rule | PMID
PROD_YLL057C: production reaction for YLL057C (µmol) | 0.023 Ala-tRNA(Ala) + 0.824 GTP + 1.236 H2O + 0.001 Cys-tRNA(Cys) + 0.028 Asp-tRNA(Asp) + 0.028 Glu-tRNA(Glu) + 0.02 Phe-tRNA(Phe) + 0.023 Gly-tRNA(Gly) + 0.019 His-tRNA(His) + 0.019 Ile-tRNA(Ile) + 0.026 Lys-tRNA(Lys) + 0.04 Leu-tRNA(Leu) + 0.001 Met-tRNA(Met) + 0.019 Asn-tRNA(Asn) + 0.027 Pro-tRNA(Pro) + 0.018 Gln-tRNA(Gln) + 0.022 Arg-tRNA(Arg) + 0.03 Ser-tRNA(Ser) + 0.021 Thr-tRNA(Thr) + 0.026 Val-tRNA(Val) + 0.005 Trp-tRNA(Trp) + 0.016 Tyr-tRNA(Tyr) + 0.001 iron(2+) + 0.412 ATP → 0.023 tRNA(Ala) + 0.824 GDP + 1.236 phosphate + 1.648 H+ + 0.001 tRNA(Cys) + 0.028 tRNA(Asp) + 0.028 tRNA(Glu) + 0.02 tRNA(Phe) + 0.023 tRNA(Gly) + 0.019 tRNA(His) + 0.019 tRNA(Ile) + 0.026 tRNA(Lys) + 0.04 tRNA(Leu) + 0.001 tRNA(Met) + 0.019 tRNA(Asn) + 0.027 tRNA(Pro) + 0.018 tRNA(Gln) + 0.022 tRNA(Arg) + 0.03 tRNA(Ser) + 0.021 tRNA(Thr) + 0.026 tRNA(Val) + 0.005 tRNA(Trp) + 0.016 tRNA(Tyr) + 0.412 capacity pm_translation + 0.412 ADP + 0.0206 capacity pm_folding + macromolecule YLL057C (Q12358) | cytoplasm | - | - | -
V_EC_TAUDO: TAUDO_enzyme concentration (µmol) | macromolecule YLL057C (Q12358) [cytoplasm] + 6.408 fwd efficiency TAUDO_enzyme [cytoplasm] → 0.412 compartment density for c [cytoplasm] + 0.412 compartment density for cell [cell] | several | - | JLP1 | -
PROD_YLL058W: production reaction for YLL058W (µmol) | 0.035 Ala-tRNA(Ala) + 1.15 GTP + 1.725 H2O + 0.011 Cys-tRNA(Cys) + 0.025 Asp-tRNA(Asp) + 0.047 Glu-tRNA(Glu) + 0.036 Phe-tRNA(Phe) + 0.041 Gly-tRNA(Gly) + 0.006 His-tRNA(His) + 0.024 Ile-tRNA(Ile) + 0.046 Lys-tRNA(Lys) + 0.058 Leu-tRNA(Leu) + 0.006 Met-tRNA(Met) + 0.033 Asn-tRNA(Asn) + 0.028 Pro-tRNA(Pro) + 0.011 Gln-tRNA(Gln) + 0.025 Arg-tRNA(Arg) + 0.046 Ser-tRNA(Ser) + 0.028 Thr-tRNA(Thr) + 0.044 Val-tRNA(Val) + 0.006 Trp-tRNA(Trp) + 0.019 Tyr-tRNA(Tyr) + 0.001 pyridoxal 5'-phosphate + 0.575 ATP → 0.035 tRNA(Ala) + 1.15 GDP + 1.725 phosphate + 2.3 H+ + 0.011 tRNA(Cys) + 0.025 tRNA(Asp) + 0.047 tRNA(Glu) + 0.036 tRNA(Phe) + 0.041 tRNA(Gly) + 0.006 tRNA(His) + 0.024 tRNA(Ile) + 0.046 tRNA(Lys) + 0.058 tRNA(Leu) + 0.006 tRNA(Met) + 0.033 tRNA(Asn) + 0.028 tRNA(Pro) + 0.011 tRNA(Gln) + 0.025 tRNA(Arg) + 0.046 tRNA(Ser) + 0.028 tRNA(Thr) + 0.044 tRNA(Val) + 0.006 tRNA(Trp) + 0.019 tRNA(Tyr) + 0.575 capacity pm_translation + 0.575 ADP + 0.02875 capacity pm_folding + macromolecule YLL058W (Q12198) | cytoplasm | - | - | -
V_EC_SHSL4r_iso1: SHSL4r_iso1_enzyme concentration (µmol) | macromolecule YLL058W (Q12198) [cytoplasm] + 22.194 fwd efficiency SHSL4r_iso1_enzyme [cytoplasm] → 0.575 compartment density for c [cytoplasm] + 0.575 compartment density for cell [cell] | several | - | HSU1 | -
V_EC_SHSL1_iso2: SHSL1_iso2_enzyme concentration (µmol) | macromolecule YLL058W (Q12198) [cytoplasm] + 24.984 fwd efficiency SHSL1_iso2_enzyme [cytoplasm] → 0.575 compartment density for c [cytoplasm] + 0.575 compartment density for cell [cell] | several | - | HSU1 | -
V_EC_SHSL2_iso2: SHSL2_iso2_enzyme concentration (µmol) | macromolecule YLL058W (Q12198) [cytoplasm] + 19.188 fwd efficiency SHSL2_iso2_enzyme [cytoplasm] + 0.9594 rev efficiency SHSL2_iso2_enzyme [cytoplasm] → 0.575 compartment density for c [cytoplasm] + 0.575 compartment density for cell [cell] | several | - | HSU1 | -
PROD_YLL061W: production reaction for YLL061W (µmol) | 0.044 Ala-tRNA(Ala) [cytoplasm] + 1.166 GTP [cytoplasm] + 4.081 H2O [cytoplasm] + 0.017 Cys-tRNA(Cys) [cytoplasm] + 0.019 Asp-tRNA(Asp) [cytoplasm] + 0.022 Glu-tRNA(Glu) [cytoplasm] + 0.039 Phe-tRNA(Phe) [cytoplasm] + 0.048 Gly-tRNA(Gly) [cytoplasm] + 0.008 His-tRNA(His) [cytoplasm] + 0.054 Ile-tRNA(Ile) [cytoplasm] + 0.02 Lys-tRNA(Lys) [cytoplasm] + 0.054 Leu-tRNA(Leu) [cytoplasm] + 0.016 Met-tRNA(Met) [cytoplasm] + 0.019 Asn-tRNA(Asn) [cytoplasm] + 0.021 Pro-tRNA(Pro) [cytoplasm] + 0.012 Gln-tRNA(Gln) [cytoplasm] + 0.025 Arg-tRNA(Arg) [cytoplasm] + 0.063 Ser-tRNA(Ser) [cytoplasm] + 0.025 Thr-tRNA(Thr) [cytoplasm] + 0.041 Val-tRNA(Val) [cytoplasm] + 0.01 Trp-tRNA(Trp) [cytoplasm] + 0.026 Tyr-tRNA(Tyr) [cytoplasm] + 2.915 ATP [cytoplasm] + 0.001 GPI anchored protein (1 short and 1 long chain FAs) [endoplasmic reticulum] + 0.002 protein N-glycosylated [cell envelope] → 0.044 tRNA(Ala) [cytoplasm] + 1.166 GDP [cytoplasm] + 4.081 phosphate [cytoplasm] + 4.664 H+ [cytoplasm] + 0.017 tRNA(Cys) [cytoplasm] + 0.019 tRNA(Asp) [cytoplasm] + 0.022 tRNA(Glu) [cytoplasm] + 0.039 tRNA(Phe) [cytoplasm] + 0.048 tRNA(Gly) [cytoplasm] + 0.008 tRNA(His) [cytoplasm] + 0.054 tRNA(Ile) [cytoplasm] + 0.02 tRNA(Lys) [cytoplasm] + 0.054 tRNA(Leu) [cytoplasm] + 0.016 tRNA(Met) [cytoplasm] + 0.019 tRNA(Asn) [cytoplasm] + 0.021 tRNA(Pro) [cytoplasm] + 0.012 tRNA(Gln) [cytoplasm] + 0.025 tRNA(Arg) [cytoplasm] + 0.063 tRNA(Ser) [cytoplasm] + 0.025 tRNA(Thr) [cytoplasm] + 0.041 tRNA(Val) [cytoplasm] + 0.01 tRNA(Trp) [cytoplasm] + 0.026 tRNA(Tyr) [cytoplasm] + 0.583 capacity pm_translation [cytoplasm] + 2.915 ADP [cytoplasm] + 0.02915 capacity pm_folding [cytoplasm] + 0.003 protein [endoplasmic reticulum] + 0.583 capacity pm_secretion [cytoplasm] + macromolecule YLL061W (Q12372) [cell envelope] | several | - | - | -
V_EC_MMETt2: MMETt2_enzyme concentration (µmol) | macromolecule YLL061W (Q12372) [cell envelope] → 0.583 compartment density for ce [cell envelope] + 0.583 compartment density for cell [cell] | several | - | MMP1 | -
PROD_YLL062C: production reaction for YLL062C (µmol) | 0.015 Ala-tRNA(Ala) + 0.648 GTP + 0.972 H2O + 0.004 Cys-tRNA(Cys) + 0.017 Asp-tRNA(Asp) + 0.026 Glu-tRNA(Glu) + 0.015 Phe-tRNA(Phe) + 0.023 Gly-tRNA(Gly) + 0.008 His-tRNA(His) + 0.032 Ile-tRNA(Ile) + 0.021 Lys-tRNA(Lys) + 0.027 Leu-tRNA(Leu) + 0.007 Met-tRNA(Met) + 0.021 Asn-tRNA(Asn) + 0.017 Pro-tRNA(Pro) + 0.007 Gln-tRNA(Gln) + 0.012 Arg-tRNA(Arg) + 0.023 Ser-tRNA(Ser) + 0.016 Thr-tRNA(Thr) + 0.015 Val-tRNA(Val) + 0.006 Trp-tRNA(Trp) + 0.012 Tyr-tRNA(Tyr) + 0.001 Zn(2+) + 0.324 ATP → 0.015 tRNA(Ala) + 0.648 GDP + 0.972 phosphate + 1.296 H+ + 0.004 tRNA(Cys) + 0.017 tRNA(Asp) + 0.026 tRNA(Glu) + 0.015 tRNA(Phe) + 0.023 tRNA(Gly) + 0.008 tRNA(His) + 0.032 tRNA(Ile) + 0.021 tRNA(Lys) + 0.027 tRNA(Leu) + 0.007 tRNA(Met) + 0.021 tRNA(Asn) + 0.017 tRNA(Pro) + 0.007 tRNA(Gln) + 0.012 tRNA(Arg) + 0.023 tRNA(Ser) + 0.016 tRNA(Thr) + 0.015 tRNA(Val) + 0.006 tRNA(Trp) + 0.012 tRNA(Tyr) + 0.324 capacity pm_translation + 0.324 ADP + 0.0162 capacity pm_folding + macromolecule YLL062C (Q12525) | cytoplasm | - | - | -
V_EC_HCYSMT_iso1: HCYSMT_iso1_enzyme concentration (µmol) | macromolecule YLL062C (Q12525) [cytoplasm] + 0.324 fwd efficiency HCYSMT_iso1_enzyme [cytoplasm] → 0.324 compartment density for c [cytoplasm] + 0.324 compartment density for cell [cell] | several | - | MHT1 | -
PROD_YLR008C: production reaction for YLR008C (µmol) | 0.012 Ala-tRNA(Ala) + 0.336 GTP + 0.504 H2O + 0.006 Asp-tRNA(Asp) + 0.007 Glu-tRNA(Glu) + 0.008 Phe-tRNA(Phe) + 0.021 Gly-tRNA(Gly) + 0.003 His-tRNA(His) + 0.009 Ile-tRNA(Ile) + 0.017 Lys-tRNA(Lys) + 0.015 Leu-tRNA(Leu) + 0.005 Met-tRNA(Met) + 0.013 Asn-tRNA(Asn) + 0.007 Pro-tRNA(Pro) + 0.008 Gln-tRNA(Gln) + 0.002 Arg-tRNA(Arg) + 0.012 Ser-tRNA(Ser) + 0.013 Thr-tRNA(Thr) + 0.006 Val-tRNA(Val) + 0.004 Tyr-tRNA(Tyr) + 0.168 ATP → 0.012 tRNA(Ala) + 0.336 GDP + 0.504 phosphate + 0.672 H+ + 0.006 tRNA(Asp) + 0.007 tRNA(Glu) + 0.008 tRNA(Phe) + 0.021 tRNA(Gly) + 0.003 tRNA(His) + 0.009 tRNA(Ile) + 0.017 tRNA(Lys) + 0.015 tRNA(Leu) + 0.005 tRNA(Met) + 0.013 tRNA(Asn) + 0.007 tRNA(Pro) + 0.008 tRNA(Gln) + 0.002 tRNA(Arg) + 0.012 tRNA(Ser) + 0.013 tRNA(Thr) + 0.006 tRNA(Val) + 0.004 tRNA(Tyr) + 0.168 capacity pm_translation + 0.168 ADP + 0.0084 capacity pm_folding + macromolecule YLR008C (Q07914) | cytoplasm | - | - | -
PROD_YLR011W: production reaction for YLR011W (µmol) | 0.013 Ala-tRNA(Ala) + 0.382 GTP + 0.573 H2O + 0.003 Cys-tRNA(Cys) + 0.011 Asp-tRNA(Asp) + 0.013 Glu-tRNA(Glu) + 0.001 Phe-tRNA(Phe) + 0.012 Gly-tRNA(Gly) + 0.005 His-tRNA(His) + 0.019 Ile-tRNA(Ile) + 0.013 Lys-tRNA(Lys) + 0.018 Leu-tRNA(Leu) + 0.003 Met-tRNA(Met) + 0.008 Asn-tRNA(Asn) + 0.01 Pro-tRNA(Pro) + 0.01 Gln-tRNA(Gln) + 0.007 Arg-tRNA(Arg) + 0.01 Ser-tRNA(Ser) + 0.006 Thr-tRNA(Thr) + 0.019 Val-tRNA(Val) + 0.003 Trp-tRNA(Trp) + 0.007 Tyr-tRNA(Tyr) + 0.191 ATP → 0.013 tRNA(Ala) + 0.382 GDP + 0.573 phosphate + 0.764 H+ + 0.003 tRNA(Cys) + 0.011 tRNA(Asp) + 0.013 tRNA(Glu) + 0.001 tRNA(Phe) + 0.012 tRNA(Gly) + 0.005 tRNA(His) + 0.019 tRNA(Ile) + 0.013 tRNA(Lys) + 0.018 tRNA(Leu) + 0.003 tRNA(Met) + 0.008 tRNA(Asn) + 0.01 tRNA(Pro) + 0.01 tRNA(Gln) + 0.007 tRNA(Arg) + 0.01 tRNA(Ser) + 0.006 tRNA(Thr) + 0.019 tRNA(Val) + 0.003 tRNA(Trp) + 0.007 tRNA(Tyr) + 0.191 capacity pm_translation + 0.191 ADP + 0.00955 capacity pm_folding + macromolecule YLR011W (Q07923) | cytoplasm | - | - | -
V_EC_FMNRx: FMNRx_enzyme concentration (µmol) | macromolecule YLR011W (Q07923) [cytoplasm] + 13.716 fwd efficiency FMNRx_enzyme [cytoplasm] → 0.191 compartment density for c [cytoplasm] + 0.191 compartment density for cell [cell] | several | - | LOT6 | -
V_EC_FMNRx2: FMNRx2_enzyme concentration (µmol) | macromolecule YLR011W (Q07923) [cytoplasm] + 13.716 fwd efficiency FMNRx2_enzyme [cytoplasm] → 0.191 compartment density for c [cytoplasm] + 0.191 compartment density for cell [cell] | several | - | LOT6 | -
PROD_YLR017W: production reaction for YLR017W (µmol) | 0.019 Ala-tRNA(Ala) + 0.674 GTP + 1.011 H2O + 0.006 Cys-tRNA(Cys) + 0.011 Asp-tRNA(Asp) + 0.023 Glu-tRNA(Glu) + 0.017 Phe-tRNA(Phe) + 0.022 Gly-tRNA(Gly) + 0.011 His-tRNA(His) + 0.024 Ile-tRNA(Ile) + 0.02 Lys-tRNA(Lys) + 0.024 Leu-tRNA(Leu) + 0.014 Met-tRNA(Met) + 0.019 Asn-tRNA(Asn) + 0.022 Pro-tRNA(Pro) + 0.009 Gln-tRNA(Gln) + 0.015 Arg-tRNA(Arg) + 0.025 Ser-tRNA(Ser) + 0.021 Thr-tRNA(Thr) + 0.021 Val-tRNA(Val) + 0.003 Trp-tRNA(Trp) + 0.011 Tyr-tRNA(Tyr) + 0.337 ATP → 0.019 tRNA(Ala) + 0.674 GDP + 1.011 phosphate + 1.348 H+ + 0.006 tRNA(Cys) + 0.011 tRNA(Asp) + 0.023 tRNA(Glu) + 0.017 tRNA(Phe) + 0.022 tRNA(Gly) + 0.011 tRNA(His) + 0.024 tRNA(Ile) + 0.02 tRNA(Lys) + 0.024 tRNA(Leu) + 0.014 tRNA(Met) + 0.019 tRNA(Asn) + 0.022 tRNA(Pro) + 0.009 tRNA(Gln) + 0.015 tRNA(Arg) + 0.025 tRNA(Ser) + 0.021 tRNA(Thr) + 0.021 tRNA(Val) + 0.003 tRNA(Trp) + 0.011 tRNA(Tyr) + 0.337 capacity pm_translation + 0.337 ADP + 0.01685 capacity pm_folding + macromolecule YLR017W (Q07938) | cytoplasm | - | - | -
V_EC_MTAP: MTAP_enzyme concentration (µmol) | macromolecule YLR017W (Q07938) [cytoplasm] + 0.357254 fwd efficiency MTAP_enzyme [cytoplasm] → 0.337 compartment density for c [cytoplasm] + 0.337 compartment density for cell [cell] | several | - | MEU1 | -
PROD_YLR020C: production reaction for YLR020C (µmol) | 0.028 Ala-tRNA(Ala) [cytoplasm] + 1.076 GTP [cytoplasm] + 3.766 H2O [cytoplasm] + 0.002 Cys-tRNA(Cys) [cytoplasm] + 0.04 Asp-tRNA(Asp) [cytoplasm] + 0.026 Glu-tRNA(Glu) [cytoplasm] + 0.029 Phe-tRNA(Phe) [cytoplasm] + 0.026 Gly-tRNA(Gly) [cytoplasm] + 0.015 His-tRNA(His) [cytoplasm] + 0.031 Ile-tRNA(Ile) [cytoplasm] + 0.043 Lys-tRNA(Lys) [cytoplasm] + 0.057 Leu-tRNA(Leu) [cytoplasm] + 0.017 Met-tRNA(Met) [cytoplasm] + 0.039 Asn-tRNA(Asn) [cytoplasm] + 0.024 Pro-tRNA(Pro) [cytoplasm] + 0.015 Gln-tRNA(Gln) [cytoplasm] + 0.026 Arg-tRNA(Arg) [cytoplasm] + 0.036 Ser-tRNA(Ser) [cytoplasm] + 0.019 Thr-tRNA(Thr) [cytoplasm] + 0.031 Val-tRNA(Val) [cytoplasm] + 0.014 Trp-tRNA(Trp) [cytoplasm] + 0.02 Tyr-tRNA(Tyr) [cytoplasm] + 2.69 ATP [cytoplasm] + 0.001 GPI anchored protein (1 short and 1 long chain FAs) [endoplasmic reticulum] + 0.002 protein N-glycosylated [cell envelope] → 0.028 tRNA(Ala) [cytoplasm] + 1.076 GDP [cytoplasm] + 3.766 phosphate [cytoplasm] + 4.304 H+ [cytoplasm] + 0.002 tRNA(Cys) [cytoplasm] + 0.04 tRNA(Asp) [cytoplasm] + 0.026 tRNA(Glu) [cytoplasm] + 0.029 tRNA(Phe) [cytoplasm] + 0.026 tRNA(Gly) [cytoplasm] + 0.015 tRNA(His) [cytoplasm] + 0.031 tRNA(Ile) [cytoplasm] + 0.043 tRNA(Lys) [cytoplasm] + 0.057 tRNA(Leu) [cytoplasm] + 0.017 tRNA(Met) [cytoplasm] + 0.039 tRNA(Asn) [cytoplasm] + 0.024 tRNA(Pro) [cytoplasm] + 0.015 tRNA(Gln) [cytoplasm] + 0.026 tRNA(Arg) [cytoplasm] + 0.036 tRNA(Ser) [cytoplasm] + 0.019 tRNA(Thr) [cytoplasm] + 0.031 tRNA(Val) [cytoplasm] + 0.014 tRNA(Trp) [cytoplasm] + 0.02 tRNA(Tyr) [cytoplasm] + 0.538 capacity pm_translation [cytoplasm] + 2.69 ADP [cytoplasm] + 0.0269 capacity pm_folding [cytoplasm] + 0.003 protein [endoplasmic reticulum] + 0.538 capacity pm_secretion [cytoplasm] + macromolecule YLR020C (Q07950) [cell envelope] | several | - | - | -
V_EC_r_3262: r_3262_enzyme concentration (µmol) | macromolecule YLR020C (Q07950) [cell envelope] + 29.448 fwd efficiency r_3262_enzyme [cytoplasm] → 0.538 compartment density for ce [cell envelope] + 0.538 compartment density for cell [cell] | several | - | YEH2 | -
V_EC_r_3263: r_3263_enzyme concentration (µmol) | macromolecule YLR020C (Q07950) [cell envelope] + 29.448 fwd efficiency r_3263_enzyme [cytoplasm] → 0.538 compartment density for ce [cell envelope] + 0.538 compartment density for cell [cell] | several | - | YEH2 | -
PROD_YLR027C: production reaction for YLR027C (µmol) | 0.042 Ala-tRNA(Ala) + 0.836 GTP + 1.254 H2O + 0.004 Cys-tRNA(Cys) + 0.02 Asp-tRNA(Asp) + 0.019 Glu-tRNA(Glu) + 0.019 Phe-tRNA(Phe) + 0.028 Gly-tRNA(Gly) + 0.013 His-tRNA(His) + 0.024 Ile-tRNA(Ile) + 0.029 Lys-tRNA(Lys) + 0.038 Leu-tRNA(Leu) + 0.008 Met-tRNA(Met) + 0.02 Asn-tRNA(Asn) + 0.018 Pro-tRNA(Pro) + 0.019 Gln-tRNA(Gln) + 0.013 Arg-tRNA(Arg) + 0.029 Ser-tRNA(Ser) + 0.027 Thr-tRNA(Thr) + 0.028 Val-tRNA(Val) + 0.006 Trp-tRNA(Trp) + 0.014 Tyr-tRNA(Tyr) + 0.001 pyridoxal 5'-phosphate + 0.418 ATP → 0.042 tRNA(Ala) + 0.836 GDP + 1.254 phosphate + 1.672 H+ + 0.004 tRNA(Cys) + 0.02 tRNA(Asp) + 0.019 tRNA(Glu) + 0.019 tRNA(Phe) + 0.028 tRNA(Gly) + 0.013 tRNA(His) + 0.024 tRNA(Ile) + 0.029 tRNA(Lys) + 0.038 tRNA(Leu) + 0.008 tRNA(Met) + 0.02 tRNA(Asn) + 0.018 tRNA(Pro) + 0.019 tRNA(Gln) + 0.013 tRNA(Arg) + 0.029 tRNA(Ser) + 0.027 tRNA(Thr) + 0.028 tRNA(Val) + 0.006 tRNA(Trp) + 0.014 tRNA(Tyr) + 0.418 capacity pm_translation + 0.418 ADP + 0.0209 capacity pm_folding + macromolecule YLR027C (P23542) | cytoplasm | - | - | -
V_EC_EHGLAT: EHGLAT_enzyme concentration (µmol) | 2 macromolecule YLR027C (P23542) [cytoplasm] + 164.124 fwd efficiency EHGLAT_enzyme [cytoplasm] → 0.836 compartment density for c [cytoplasm] + 0.836 compartment density for cell [cell] | several | - | AAT2 | -
V_EC_ASPTAp: ASPTAp_enzyme concentration (µmol) | 2 macromolecule YLR027C (P23542) [cytoplasm] + 285.372 fwd efficiency ASPTAp_enzyme [cytoplasm] + 285.372 rev efficiency ASPTAp_enzyme [cytoplasm] → 0.836 compartment density for c [cytoplasm] + 0.836 compartment density for cell [cell] | several | - | AAT2 | -
V_EC_ASPTA: ASPTA_enzyme concentration (µmol) | 2 macromolecule YLR027C (P23542) [cytoplasm] + 1232.47 fwd efficiency ASPTA_enzyme [cytoplasm] + 136.941 rev efficiency ASPTA_enzyme [cytoplasm] → 0.836 compartment density for c [cytoplasm] + 0.836 compartment density for cell [cell] | several | - | AAT2 | -
V_EC_EHGLATp: EHGLATp_enzyme concentration (µmol) | 2 macromolecule YLR027C (P23542) [cytoplasm] + 164.124 fwd efficiency EHGLATp_enzyme [cytoplasm] → 0.836 compartment density for c [cytoplasm] + 0.836 compartment density for cell [cell] | several | - | AAT2 | -
V_EC_TYRTAip: TYRTAip_enzyme concentration (µmol) | 2 macromolecule YLR027C (P23542) [cytoplasm] + 134.604 fwd efficiency TYRTAip_enzyme [cytoplasm] → 0.836 compartment density for c [cytoplasm] + 0.836 compartment density for cell [cell] | several | - | AAT2 | -
PROD_YLR028C: production reaction for YLR028C (µmol) | 0.055 Ala-tRNA(Ala) + 1.182 GTP + 1.773 H2O + 0.007 Cys-tRNA(Cys) + 0.038 Asp-tRNA(Asp) + 0.035 Glu-tRNA(Glu) + 0.025 Phe-tRNA(Phe) + 0.037 Gly-tRNA(Gly) + 0.012 His-tRNA(His) + 0.033 Ile-tRNA(Ile) + 0.042 Lys-tRNA(Lys) + 0.053 Leu-tRNA(Leu) + 0.009 Met-tRNA(Met) + 0.029 Asn-tRNA(Asn) + 0.027 Pro-tRNA(Pro) + 0.024 Gln-tRNA(Gln) + 0.025 Arg-tRNA(Arg) + 0.04 Ser-tRNA(Ser) + 0.025 Thr-tRNA(Thr) + 0.051 Val-tRNA(Val) + 0.005 Trp-tRNA(Trp) + 0.019 Tyr-tRNA(Tyr) + 0.591 ATP → 0.055 tRNA(Ala) + 1.182 GDP + 1.773 phosphate + 2.364 H+ + 0.007 tRNA(Cys) + 0.038 tRNA(Asp) + 0.035 tRNA(Glu) + 0.025 tRNA(Phe) + 0.037 tRNA(Gly) + 0.012 tRNA(His) + 0.033 tRNA(Ile) + 0.042 tRNA(Lys) + 0.053 tRNA(Leu) + 0.009 tRNA(Met) + 0.029 tRNA(Asn) + 0.027 tRNA(Pro) + 0.024 tRNA(Gln) + 0.025 tRNA(Arg) + 0.04 tRNA(Ser) + 0.025 tRNA(Thr) + 0.051 tRNA(Val) + 0.005 tRNA(Trp) + 0.019 tRNA(Tyr) + 0.591 capacity pm_translation + 0.591 ADP + 0.02955 capacity pm_folding + macromolecule YLR028C (P54113) | cytoplasm | - | - | -
V_EC_IMPC_iso1: IMPC_iso1_enzyme concentration (µmol) | 2 macromolecule YLR028C (P54113) [cytoplasm] + 16.1931 fwd efficiency IMPC_iso1_enzyme [cytoplasm] + 16.1931 rev efficiency IMPC_iso1_enzyme [cytoplasm] → 1.182 compartment density for c [cytoplasm] + 1.182 compartment density for cell [cell] | several | - | ADE16 | -
V_EC_AICART_iso1: AICART_iso1_enzyme concentration (µmol) | 2 macromolecule YLR028C (P54113) [cytoplasm] + 16.1744 fwd efficiency AICART_iso1_enzyme [cytoplasm] + 16.1744 rev efficiency AICART_iso1_enzyme [cytoplasm] → 1.182 compartment density for c [cytoplasm] + 1.182 compartment density for cell [cell] | several | - | ADE16 | -
PROD_YLR029C: production reaction for YLR029C (µmol) | 0.015 Ala-tRNA(Ala) + 0.408 GTP + 0.612 H2O + 0.001 Cys-tRNA(Cys) + 0.006 Asp-tRNA(Asp) + 0.008 Glu-tRNA(Glu) + 0.004 Phe-tRNA(Phe) + 0.013 Gly-tRNA(Gly) + 0.005 His-tRNA(His) + 0.006 Ile-tRNA(Ile) + 0.022 Lys-tRNA(Lys) + 0.013 Leu-tRNA(Leu) + 0.001 Met-tRNA(Met) + 0.012 Asn-tRNA(Asn) + 0.007 Pro-tRNA(Pro) + 0.01 Gln-tRNA(Gln) + 0.033 Arg-tRNA(Arg) + 0.006 Ser-tRNA(Ser) + 0.01 Thr-tRNA(Thr) + 0.015 Val-tRNA(Val) + 0.005 Trp-tRNA(Trp) + 0.012 Tyr-tRNA(Tyr) + 0.204 ATP → 0.015 tRNA(Ala) + 0.408 GDP + 0.612 phosphate + 0.816 H+ + 0.001 tRNA(Cys) + 0.006 tRNA(Asp) + 0.008 tRNA(Glu) + 0.004 tRNA(Phe) + 0.013 tRNA(Gly) + 0.005 tRNA(His) + 0.006 tRNA(Ile) + 0.022 tRNA(Lys) + 0.013 tRNA(Leu) + 0.001 tRNA(Met) + 0.012 tRNA(Asn) + 0.007 tRNA(Pro) + 0.01 tRNA(Gln) + 0.033 tRNA(Arg) + 0.006 tRNA(Ser) + 0.01 tRNA(Thr) + 0.015 tRNA(Val) + 0.005 tRNA(Trp) + 0.012 tRNA(Tyr) + 0.204 capacity pm_translation + 0.204 ADP + 0.0102 capacity pm_folding + macromolecule YLR029C (P05748) | cytoplasm | - | - | -
PROD_YLR038C: production reaction for YLR038C (µmol) | 0.005 Ala-tRNA(Ala) [cytoplasm] + 0.166 GTP [cytoplasm] + 0.332 H2O [cytoplasm] + 0.004 Cys-tRNA(Cys) [cytoplasm] + 0.009 Asp-tRNA(Asp) [cytoplasm] + 0.004 Glu-tRNA(Glu) [cytoplasm] + 0.005 Phe-tRNA(Phe) [cytoplasm] + 0.004 Gly-tRNA(Gly) [cytoplasm] + 0.003 His-tRNA(His) [cytoplasm] + 0.003 Ile-tRNA(Ile) [cytoplasm] + 0.007 Lys-tRNA(Lys) [cytoplasm] + 0.003 Leu-tRNA(Leu) [cytoplasm] + 0.002 Met-tRNA(Met) [cytoplasm] + 0.005 Asn-tRNA(Asn) [cytoplasm] + 0.004 Pro-tRNA(Pro) [cytoplasm] + 0.006 Gln-tRNA(Gln) [cytoplasm] + 0.002 Arg-tRNA(Arg) [cytoplasm] + 0.003 Ser-tRNA(Ser) [cytoplasm] + 0.003 Thr-tRNA(Thr) [cytoplasm] + 0.004 Val-tRNA(Val) [cytoplasm] + 0.004 Trp-tRNA(Trp) [cytoplasm] + 0.003 Tyr-tRNA(Tyr) [cytoplasm] + 0.166 ATP [cytoplasm] + 0.083 ATP [mitochondrion] + 0.083 H2O [mitochondrion] → 0.005 tRNA(Ala) [cytoplasm] + 0.166 GDP [cytoplasm] + 0.332 phosphate [cytoplasm] + 0.415 H+ [cytoplasm] + 0.004 tRNA(Cys) [cytoplasm] + 0.009 tRNA(Asp) [cytoplasm] + 0.004 tRNA(Glu) [cytoplasm] + 0.005 tRNA(Phe) [cytoplasm] + 0.004 tRNA(Gly) [cytoplasm] + 0.003 tRNA(His) [cytoplasm] + 0.003 tRNA(Ile) [cytoplasm] + 0.007 tRNA(Lys) [cytoplasm] + 0.003 tRNA(Leu) [cytoplasm] + 0.002 tRNA(Met) [cytoplasm] + 0.005 tRNA(Asn) [cytoplasm] + 0.004 tRNA(Pro) [cytoplasm] + 0.006 tRNA(Gln) [cytoplasm] + 0.002 tRNA(Arg) [cytoplasm] + 0.003 tRNA(Ser) [cytoplasm] + 0.003 tRNA(Thr) [cytoplasm] + 0.004 tRNA(Val) [cytoplasm] + 0.004 tRNA(Trp) [cytoplasm] + 0.003 tRNA(Tyr) [cytoplasm] + 0.083 capacity pm_translation [cytoplasm] + 0.166 ADP [cytoplasm] + 0.00415 capacity pm_folding [cytoplasm] + 0.00415 capacity pm_tom_translocation [cytoplasm] + 0.083 ADP [mitochondrion] + 0.083 phosphate [mitochondrion] + 0.083 H+ [mitochondrion] + 0.00415 capacity pm_tim22_translocation [cytoplasm] + macromolecule YLR038C (Q01519) [mitochondrial membrane] | several | - | - | -
PROD_YLR044C: production reaction for YLR044C (µmol) | 0.054 Ala-tRNA(Ala) + 1.126 GTP + 1.689 H2O + 0.004 Cys-tRNA(Cys) + 0.029 Asp-tRNA(Asp) + 0.03 Glu-tRNA(Glu) + 0.023 Phe-tRNA(Phe) + 0.042 Gly-tRNA(Gly) + 0.012 His-tRNA(His) + 0.037 Ile-tRNA(Ile) + 0.035 Lys-tRNA(Lys) + 0.054 Leu-tRNA(Leu) + 0.013 Met-tRNA(Met) + 0.029 Asn-tRNA(Asn) + 0.026 Pro-tRNA(Pro) + 0.022 Gln-tRNA(Gln) + 0.015 Arg-tRNA(Arg) + 0.03 Ser-tRNA(Ser) + 0.044 Thr-tRNA(Thr) + 0.04 Val-tRNA(Val) + 0.007 Trp-tRNA(Trp) + 0.017 Tyr-tRNA(Tyr) + 0.001 Mg(2+) + 0.001 TDP + 0.563 ATP → 0.054 tRNA(Ala) + 1.126 GDP + 1.689 phosphate + 2.252 H+ + 0.004 tRNA(Cys) + 0.029 tRNA(Asp) + 0.03 tRNA(Glu) + 0.023 tRNA(Phe) + 0.042 tRNA(Gly) + 0.012 tRNA(His) + 0.037 tRNA(Ile) + 0.035 tRNA(Lys) + 0.054 tRNA(Leu) + 0.013 tRNA(Met) + 0.029 tRNA(Asn) + 0.026 tRNA(Pro) + 0.022 tRNA(Gln) + 0.015 tRNA(Arg) + 0.03 tRNA(Ser) + 0.044 tRNA(Thr) + 0.04 tRNA(Val) + 0.007 tRNA(Trp) + 0.017 tRNA(Tyr) + 0.563 capacity pm_translation + 0.563 ADP + 0.02815 capacity pm_folding + macromolecule YLR044C (P06169) | cytoplasm | - | - | -
V_EC_r_4669_iso2: r_4669_iso2_enzyme concentration (µmol) | 4 macromolecule YLR044C (P06169) [cytoplasm] + 380.304 fwd efficiency r_4669_iso2_enzyme [cytoplasm] → 2.252 compartment density for c [cytoplasm] + 2.252 compartment density for cell [cell] | several | - | PDC1 | -
V_EC_PYRDC_iso2: PYRDC_iso2_enzyme concentration (µmol) | 4 macromolecule YLR044C (P06169) [cytoplasm] + 3910.99 fwd efficiency PYRDC_iso2_enzyme [cytoplasm] → 2.252 compartment density for c [cytoplasm] + 2.252 compartment density for cell [cell] | several | - | PDC1 | -
V_EC_r_4651_iso2: r_4651_iso2_enzyme concentration (µmol) | 4 macromolecule YLR044C (P06169) [cytoplasm] + 224.496 fwd efficiency r_4651_iso2_enzyme [cytoplasm] → 2.252 compartment density for c [cytoplasm] + 2.252 compartment density for cell [cell] | several | - | PDC1 | -
V_EC_3MOBDC_iso2: 3MOBDC_iso2_enzyme concentration (µmol) | 4 macromolecule YLR044C (P06169) [cytoplasm] + 380.304 fwd efficiency 3MOBDC_iso2_enzyme [cytoplasm] → 2.252 compartment density for c [cytoplasm] + 2.252 compartment density for cell [cell] | several | - | PDC1 | -
V_EC_INDPYRD_iso2: INDPYRD_iso2_enzyme concentration (µmol) | 4 macromolecule YLR044C (P06169) [cytoplasm] + 184.896 fwd efficiency INDPYRD_iso2_enzyme [cytoplasm] → 2.252 compartment density for c [cytoplasm] + 2.252 compartment density for cell [cell] | several | - | PDC1 | -
V_EC_3MOPDC_iso3: 3MOPDC_iso3_enzyme concentration (µmol) | 4 macromolecule YLR044C (P06169) [cytoplasm] + 136.656 fwd efficiency 3MOPDC_iso3_enzyme [cytoplasm] → 2.252 compartment density for c [cytoplasm] + 2.252 compartment density for cell [cell] | several | - | PDC1 | -
V_EC_ACALDCD_iso2: ACALDCD_iso2_enzyme concentration (µmol) | 4 macromolecule YLR044C (P06169) [cytoplasm] + 187.704 fwd efficiency ACALDCD_iso2_enzyme [cytoplasm] → 2.252 compartment density for c [cytoplasm] + 2.252 compartment density for cell [cell] | several | - | PDC1 | -
V_EC_PYRDC2_iso2: PYRDC2_iso2_enzyme concentration (µmol) | 4 macromolecule YLR044C (P06169) [cytoplasm] + 174.744 fwd efficiency PYRDC2_iso2_enzyme [cytoplasm] → 2.252 compartment density for c [cytoplasm] + 2.252 compartment density for cell [cell] | several | - | PDC1 | -
PROD_YLR047C: production reaction for YLR047C (µmol) | 0.028 Ala-tRNA(Ala) [cytoplasm] + 1.372 GTP [cytoplasm] + 4.802 H2O [cytoplasm] + 0.012 Cys-tRNA(Cys) [cytoplasm] + 0.03 Asp-tRNA(Asp) [cytoplasm] + 0.026 Glu-tRNA(Glu) [cytoplasm] + 0.041 Phe-tRNA(Phe) [cytoplasm] + 0.033 Gly-tRNA(Gly) [cytoplasm] + 0.029 His-tRNA(His) [cytoplasm] + 0.059 Ile-tRNA(Ile) [cytoplasm] + 0.033 Lys-tRNA(Lys) [cytoplasm] + 0.08 Leu-tRNA(Leu) [cytoplasm] + 0.01 Met-tRNA(Met) [cytoplasm] + 0.036 Asn-tRNA(Asn) [cytoplasm] + 0.039 Pro-tRNA(Pro) [cytoplasm] + 0.016 Gln-tRNA(Gln) [cytoplasm] + 0.041 Arg-tRNA(Arg) [cytoplasm] + 0.055 Ser-tRNA(Ser) [cytoplasm] + 0.039 Thr-tRNA(Thr) [cytoplasm] + 0.039 Val-tRNA(Val) [cytoplasm] + 0.011 Trp-tRNA(Trp) [cytoplasm] + 0.029 Tyr-tRNA(Tyr) [cytoplasm] + 0.001 FAD [cytoplasm] + 3.43 ATP [cytoplasm] + 0.001 GPI anchored protein (1 short and 1 long chain FAs) [endoplasmic reticulum] + 0.002 protein N-glycosylated [cell envelope] → 0.028 tRNA(Ala) [cytoplasm] + 1.372 GDP [cytoplasm] + 4.802 phosphate [cytoplasm] + 5.488 H+ [cytoplasm] + 0.012 tRNA(Cys) [cytoplasm] + 0.03 tRNA(Asp) [cytoplasm] + 0.026 tRNA(Glu) [cytoplasm] + 0.041 tRNA(Phe) [cytoplasm] + 0.033 tRNA(Gly) [cytoplasm] + 0.029 tRNA(His) [cytoplasm] + 0.059 tRNA(Ile) [cytoplasm] + 0.033 tRNA(Lys) [cytoplasm] + 0.08 tRNA(Leu) [cytoplasm] + 0.01 tRNA(Met) [cytoplasm] + 0.036 tRNA(Asn) [cytoplasm] + 0.039 tRNA(Pro) [cytoplasm] + 0.016 tRNA(Gln) [cytoplasm] + 0.041 tRNA(Arg) [cytoplasm] + 0.055 tRNA(Ser) [cytoplasm] + 0.039 tRNA(Thr) [cytoplasm] + 0.039 tRNA(Val) [cytoplasm] + 0.011 tRNA(Trp) [cytoplasm] + 0.029 tRNA(Tyr) [cytoplasm] + 0.686 capacity pm_translation [cytoplasm] + 3.43 ADP [cytoplasm] + 0.0343 capacity pm_folding [cytoplasm] + 0.003 protein [endoplasmic reticulum] + 0.686 capacity pm_secretion [cytoplasm] + macromolecule YLR047C (Q12209) [cell envelope] | several | - | - | -
V_EC_r_4275_iso2: r_4275_iso2_enzyme concentration (µmol) | macromolecule YLR047C (Q12209) [cell envelope] + 45 fwd efficiency r_4275_iso2_enzyme [cytoplasm] + 45 rev efficiency r_4275_iso2_enzyme [cytoplasm] → 0.686 compartment density for ce [cell envelope] + 0.686 compartment density for cell [cell] | several | - | FRE8 | -
PROD_YLR056W: production reaction for YLR056W (µmol) | 0.018 Ala-tRNA(Ala) + 0.73 GTP + 1.095 H2O + 0.004 Cys-tRNA(Cys) + 0.02 Asp-tRNA(Asp) + 0.014 Glu-tRNA(Glu) + 0.026 Phe-tRNA(Phe) + 0.014 Gly-tRNA(Gly) + 0.018 His-tRNA(His) + 0.019 Ile-tRNA(Ile) + 0.02 Lys-tRNA(Lys) + 0.044 Leu-tRNA(Leu) + 0.009 Met-tRNA(Met) + 0.02 Asn-tRNA(Asn) + 0.017 Pro-tRNA(Pro) + 0.008 Gln-tRNA(Gln) + 0.014 Arg-tRNA(Arg) + 0.025 Ser-tRNA(Ser) + 0.018 Thr-tRNA(Thr) + 0.027 Val-tRNA(Val) + 0.01 Trp-tRNA(Trp) + 0.02 Tyr-tRNA(Tyr) + 0.001 iron(2+) + 0.365 ATP → 0.018 tRNA(Ala) + 0.73 GDP + 1.095 phosphate + 1.46 H+ + 0.004 tRNA(Cys) + 0.02 tRNA(Asp) + 0.014 tRNA(Glu) + 0.026 tRNA(Phe) + 0.014 tRNA(Gly) + 0.018 tRNA(His) + 0.019 tRNA(Ile) + 0.02 tRNA(Lys) + 0.044 tRNA(Leu) + 0.009 tRNA(Met) + 0.02 tRNA(Asn) + 0.017 tRNA(Pro) + 0.008 tRNA(Gln) + 0.014 tRNA(Arg) + 0.025 tRNA(Ser) + 0.018 tRNA(Thr) + 0.027 tRNA(Val) + 0.01 tRNA(Trp) + 0.02 tRNA(Tyr) + 0.365 capacity pm_translation + 0.365 ADP + 0.01825 capacity pm_folding + macromolecule YLR056W (P32353) | cytoplasm | - | - | -
V_EC_C5STDS: C5STDS_enzyme concentration (µmol) | macromolecule YLR056W (P32353) [cytoplasm] + 27.5403 fwd efficiency C5STDS_enzyme [cytoplasm] → 0.365 compartment density for c [cytoplasm] + 0.365 compartment density for cell [cell] | several | - | ERG3 | -
PROD_YLR057W: production reaction for YLR057W (µmol) | 0.024 Ala-tRNA(Ala) [cytoplasm] + 1.698 GTP [cytoplasm] + 2.547 H2O [cytoplasm] + 0.007 Cys-tRNA(Cys) [cytoplasm] + 0.061 Asp-tRNA(Asp) [cytoplasm] + 0.053 Glu-tRNA(Glu) [cytoplasm] + 0.044 Phe-tRNA(Phe) [cytoplasm] + 0.044 Gly-tRNA(Gly) [cytoplasm] + 0.011 His-tRNA(His) [cytoplasm] + 0.064 Ile-tRNA(Ile) [cytoplasm] + 0.063 Lys-tRNA(Lys) [cytoplasm] + 0.091 Leu-tRNA(Leu) [cytoplasm] + 0.023 Met-tRNA(Met) [cytoplasm] + 0.054 Asn-tRNA(Asn) [cytoplasm] + 0.035 Pro-tRNA(Pro) [cytoplasm] + 0.034 Gln-tRNA(Gln) [cytoplasm] + 0.036 Arg-tRNA(Arg) [cytoplasm] + 0.081 Ser-tRNA(Ser) [cytoplasm] + 0.05 Thr-tRNA(Thr) [cytoplasm] + 0.037 Val-tRNA(Val) [cytoplasm] + 0.009 Trp-tRNA(Trp) [cytoplasm] + 0.028 Tyr-tRNA(Tyr) [cytoplasm] + 0.001 Ca(2+) [cytoplasm] + 0.849 ATP [cytoplasm] → 0.024 tRNA(Ala) [cytoplasm] + 1.698 GDP [cytoplasm] + 2.547 phosphate [cytoplasm] + 3.396 H+ [cytoplasm] + 0.007 tRNA(Cys) [cytoplasm] + 0.061 tRNA(Asp) [cytoplasm] + 0.053 tRNA(Glu) [cytoplasm] + 0.044 tRNA(Phe) [cytoplasm] + 0.044 tRNA(Gly) [cytoplasm] + 0.011 tRNA(His) [cytoplasm] + 0.064 tRNA(Ile) [cytoplasm] + 0.063 tRNA(Lys) [cytoplasm] + 0.091 tRNA(Leu) [cytoplasm] + 0.023 tRNA(Met) [cytoplasm] + 0.054 tRNA(Asn) [cytoplasm] + 0.035 tRNA(Pro) [cytoplasm] + 0.034 tRNA(Gln) [cytoplasm] + 0.036 tRNA(Arg) [cytoplasm] + 0.081 tRNA(Ser) [cytoplasm] + 0.05 tRNA(Thr) [cytoplasm] + 0.037 tRNA(Val) [cytoplasm] + 0.009 tRNA(Trp) [cytoplasm] + 0.028 tRNA(Tyr) [cytoplasm] + 0.849 capacity pm_translation [cytoplasm] + 0.849 ADP [cytoplasm] + 0.04245 capacity pm_folding [cytoplasm] + macromolecule YLR057W (Q12205) [endoplasmic reticulum] | several | - | - | -
V_EC_r_4271_iso2: r_4271_iso2_enzyme concentration (µmol) | macromolecule YLR057W (Q12205) [endoplasmic reticulum] + 31.626 fwd efficiency r_4271_iso2_enzyme [cytoplasm] + 31.626 rev efficiency r_4271_iso2_enzyme [cytoplasm] → 0.849 compartment density for er [endoplasmic reticulum] + 0.849 compartment density for cell [cell] | several | - | MNL2 | -
V_EC_r_4272_iso2: r_4272_iso2_enzyme concentration (µmol) | macromolecule YLR057W (Q12205) [endoplasmic reticulum] + 3.53117 fwd efficiency r_4272_iso2_enzyme [cytoplasm] + 3.53117 rev efficiency r_4272_iso2_enzyme [cytoplasm] → 0.849 compartment density for er [endoplasmic reticulum] + 0.849 compartment density for cell [cell] | several | - | MNL2 | -
PROD_YLR058C: production reaction for YLR058C (µmol) | 0.039 Ala-tRNA(Ala) + 0.938 GTP + 1.407 H2O + 0.005 Cys-tRNA(Cys) + 0.026 Asp-tRNA(Asp) + 0.029 Glu-tRNA(Glu) + 0.015 Phe-tRNA(Phe) + 0.035 Gly-tRNA(Gly) + 0.016 His-tRNA(His) + 0.031 Ile-tRNA(Ile) + 0.031 Lys-tRNA(Lys) + 0.037 Leu-tRNA(Leu) + 0.011 Met-tRNA(Met) + 0.02 Asn-tRNA(Asn) + 0.024 Pro-tRNA(Pro) + 0.015 Gln-tRNA(Gln) + 0.023 Arg-tRNA(Arg) + 0.029 Ser-tRNA(Ser) + 0.026 Thr-tRNA(Thr) + 0.031 Val-tRNA(Val) + 0.003 Trp-tRNA(Trp) + 0.023 Tyr-tRNA(Tyr) + 0.001 pyridoxal 5'-phosphate + 0.469 ATP → 0.039 tRNA(Ala) + 0.938 GDP + 1.407 phosphate + 1.876 H+ + 0.005 tRNA(Cys) + 0.026 tRNA(Asp) + 0.029 tRNA(Glu) + 0.015 tRNA(Phe) + 0.035 tRNA(Gly) + 0.016 tRNA(His) + 0.031 tRNA(Ile) + 0.031 tRNA(Lys) + 0.037 tRNA(Leu) + 0.011 tRNA(Met) + 0.02 tRNA(Asn) + 0.024 tRNA(Pro) + 0.015 tRNA(Gln) + 0.023 tRNA(Arg) + 0.029 tRNA(Ser) + 0.026 tRNA(Thr) + 0.031 tRNA(Val) + 0.003 tRNA(Trp) + 0.023 tRNA(Tyr) + 0.469 capacity pm_translation + 0.469 ADP + 0.02345 capacity pm_folding + macromolecule YLR058C (P37291) | cytoplasm | - | - | -
V_EC_GHMT2r: GHMT2r_enzyme concentration (µmol) | macromolecule YLR058C (P37291) [cytoplasm] + 2.87946 fwd efficiency GHMT2r_enzyme [cytoplasm] + 25.9151 rev efficiency GHMT2r_enzyme [cytoplasm] → 0.469 compartment density for c [cytoplasm] + 0.469 compartment density for cell [cell] | several | - | SHM2 | -
PROD_YLR060W: production reaction for YLR060W (µmol) | 0.037 Ala-tRNA(Ala) + 1.19 GTP + 1.785 H2O + 0.009 Cys-tRNA(Cys) + 0.04 Asp-tRNA(Asp) + 0.047 Glu-tRNA(Glu) + 0.029 Phe-tRNA(Phe) + 0.028 Gly-tRNA(Gly) + 0.015 His-tRNA(His) + 0.043 Ile-tRNA(Ile) + 0.046 Lys-tRNA(Lys) + 0.055 Leu-tRNA(Leu) + 0.013 Met-tRNA(Met) + 0.032 Asn-tRNA(Asn) + 0.03 Pro-tRNA(Pro) + 0.018 Gln-tRNA(Gln) + 0.025 Arg-tRNA(Arg) + 0.038 Ser-tRNA(Ser) + 0.03 Thr-tRNA(Thr) + 0.039 Val-tRNA(Val) + 0.004 Trp-tRNA(Trp) + 0.017 Tyr-tRNA(Tyr) + 0.001 Mg(2+) + 0.595 ATP → 0.037 tRNA(Ala) + 1.19 GDP + 1.785 phosphate + 2.38 H+ + 0.009 tRNA(Cys) + 0.04 tRNA(Asp) + 0.047 tRNA(Glu) + 0.029 tRNA(Phe) + 0.028 tRNA(Gly) + 0.015 tRNA(His) + 0.043 tRNA(Ile) + 0.046 tRNA(Lys) + 0.055 tRNA(Leu) + 0.013 tRNA(Met) + 0.032 tRNA(Asn) + 0.03 tRNA(Pro) + 0.018 tRNA(Gln) + 0.025 tRNA(Arg) + 0.038 tRNA(Ser) + 0.03 tRNA(Thr) + 0.039 tRNA(Val) + 0.004 tRNA(Trp) + 0.017 tRNA(Tyr) + 0.595 capacity pm_translation + 0.595 ADP + 0.02975 capacity pm_folding + macromolecule YLR060W (P15624) | cytoplasm | - | - | -
PROD_YLR061W: production reaction for YLR061W (µmol) | 0.008 Ala-tRNA(Ala) + 0.242 GTP + 0.363 H2O + 0.007 Asp-tRNA(Asp) + 0.011 Glu-tRNA(Glu) + 0.005 Phe-tRNA(Phe) + 0.006 Gly-tRNA(Gly) + 0.001 His-tRNA(His) + 0.004 Ile-tRNA(Ile) + 0.013 Lys-tRNA(Lys) + 0.007 Leu-tRNA(Leu) + 0.001 Met-tRNA(Met) + 0.006 Asn-tRNA(Asn) + 0.004 Pro-tRNA(Pro) + 0.003 Gln-tRNA(Gln) + 0.004 Arg-tRNA(Arg) + 0.007 Ser-tRNA(Ser) + 0.013 Thr-tRNA(Thr) + 0.013 Val-tRNA(Val) + 0.001 Trp-tRNA(Trp) + 0.007 Tyr-tRNA(Tyr) + 0.121 ATP → 0.008 tRNA(Ala) + 0.242 GDP + 0.363 phosphate + 0.484 H+ + 0.007 tRNA(Asp) + 0.011 tRNA(Glu) + 0.005 tRNA(Phe) + 0.006 tRNA(Gly) + 0.001 tRNA(His) + 0.004 tRNA(Ile) + 0.013 tRNA(Lys) + 0.007 tRNA(Leu) + 0.001 tRNA(Met) + 0.006 tRNA(Asn) + 0.004 tRNA(Pro) + 0.003 tRNA(Gln) + 0.004 tRNA(Arg) + 0.007 tRNA(Ser) + 0.013 tRNA(Thr) + 0.013 tRNA(Val) + 0.001 tRNA(Trp) + 0.007 tRNA(Tyr) + 0.121 capacity pm_translation + 0.121 ADP + 0.00605 capacity pm_folding + macromolecule YLR061W (P05749) | cytoplasm | - | - | -
PROD_YLR070C: production reaction for YLR070C (µmol) | 0.026 Ala-tRNA(Ala) + 0.712 GTP + 1.068 H2O + 0.007 Cys-tRNA(Cys) + 0.018 Asp-tRNA(Asp) + 0.026 Glu-tRNA(Glu) + 0.017 Phe-tRNA(Phe) + 0.032 Gly-tRNA(Gly) + 0.009 His-tRNA(His) + 0.031 Ile-tRNA(Ile) + 0.026 Lys-tRNA(Lys) + 0.025 Leu-tRNA(Leu) + 0.005 Met-tRNA(Met) + 0.011 Asn-tRNA(Asn) + 0.02 Pro-tRNA(Pro) + 0.008 Gln-tRNA(Gln) + 0.011 Arg-tRNA(Arg) + 0.021 Ser-tRNA(Ser) + 0.021 Thr-tRNA(Thr) + 0.032 Val-tRNA(Val) + 0.01 Tyr-tRNA(Tyr) + 0.001 Zn(2+) + 0.356 ATP → 0.026 tRNA(Ala) + 0.712 GDP + 1.068 phosphate + 1.424 H+ + 0.007 tRNA(Cys) + 0.018 tRNA(Asp) + 0.026 tRNA(Glu) + 0.017 tRNA(Phe) + 0.032 tRNA(Gly) + 0.009 tRNA(His) + 0.031 tRNA(Ile) + 0.026 tRNA(Lys) + 0.025 tRNA(Leu) + 0.005 tRNA(Met) + 0.011 tRNA(Asn) + 0.02 tRNA(Pro) + 0.008 tRNA(Gln) + 0.011 tRNA(Arg) + 0.021 tRNA(Ser) + 0.021 tRNA(Thr) + 0.032 tRNA(Val) + 0.01 tRNA(Tyr) + 0.356 capacity pm_translation + 0.356 ADP + 0.0178 capacity pm_folding + macromolecule YLR070C (Q07993) | cytoplasm | - | - | -
V_EC_XYLTD_D: XYLTD_D_enzyme concentration (µmol) | macromolecule YLR070C (Q07993) [cytoplasm] + 98.91 fwd efficiency XYLTD_D_enzyme [cytoplasm] → 0.356 compartment density for c [cytoplasm] + 0.356 compartment density for cell [cell] | several | - | XYL2 | -
PROD_YLR075W: production reaction for YLR075W (µmol) | 0.02 Ala-tRNA(Ala) + 0.442 GTP + 0.663 H2O + 0.004 Cys-tRNA(Cys) + 0.011 Asp-tRNA(Asp) + 0.012 Glu-tRNA(Glu) + 0.01 Phe-tRNA(Phe) + 0.014 Gly-tRNA(Gly) + 0.005 His-tRNA(His) + 0.01 Ile-tRNA(Ile) + 0.022 Lys-tRNA(Lys) + 0.017 Leu-tRNA(Leu) + 0.004 Met-tRNA(Met) + 0.009 Asn-tRNA(Asn) + 0.01 Pro-tRNA(Pro) + 0.008 Gln-tRNA(Gln) + 0.022 Arg-tRNA(Arg) + 0.012 Ser-tRNA(Ser) + 0.005 Thr-tRNA(Thr) + 0.015 Val-tRNA(Val) + 0.002 Trp-tRNA(Trp) + 0.009 Tyr-tRNA(Tyr) + 0.221 ATP → 0.02 tRNA(Ala) + 0.442 GDP + 0.663 phosphate + 0.884 H+ + 0.004 tRNA(Cys) + 0.011 tRNA(Asp) + 0.012 tRNA(Glu) + 0.01 tRNA(Phe) + 0.014 tRNA(Gly) + 0.005 tRNA(His) + 0.01 tRNA(Ile) + 0.022 tRNA(Lys) + 0.017 tRNA(Leu) + 0.004 tRNA(Met) + 0.009 tRNA(Asn) + 0.01 tRNA(Pro) + 0.008 tRNA(Gln) + 0.022 tRNA(Arg) + 0.012 tRNA(Ser) + 0.005 tRNA(Thr) + 0.015 tRNA(Val) + 0.002 tRNA(Trp) + 0.009 tRNA(Tyr) + 0.221 capacity pm_translation + 0.221 ADP + 0.01105 capacity pm_folding + macromolecule YLR075W (P41805) | cytoplasm | - | - | -
PROD_YLR081W: production reaction for YLR081W (µmol) | 0.038 Ala-tRNA(Ala) [cytoplasm] + 1.148 GTP [cytoplasm] + 4.018 H2O [cytoplasm] + 0.015 Cys-tRNA(Cys) [cytoplasm] + 0.016 Asp-tRNA(Asp) [cytoplasm] + 0.029 Glu-tRNA(Glu) [cytoplasm] + 0.038 Phe-tRNA(Phe) [cytoplasm] + 0.052 Gly-tRNA(Gly) [cytoplasm] + 0.007 His-tRNA(His) [cytoplasm] + 0.04 Ile-tRNA(Ile) [cytoplasm] + 0.03 Lys-tRNA(Lys) [cytoplasm] + 0.049 Leu-tRNA(Leu) [cytoplasm] + 0.02 Met-tRNA(Met) [cytoplasm] + 0.02 Asn-tRNA(Asn) [cytoplasm] + 0.021 Pro-tRNA(Pro) [cytoplasm] + 0.019 Gln-tRNA(Gln) [cytoplasm] + 0.015 Arg-tRNA(Arg) [cytoplasm] + 0.051 Ser-tRNA(Ser) [cytoplasm] + 0.027 Thr-tRNA(Thr) [cytoplasm] + 0.048 Val-tRNA(Val) [cytoplasm] + 0.014 Trp-tRNA(Trp) [cytoplasm] + 0.025 Tyr-tRNA(Tyr) [cytoplasm] + 2.87 ATP [cytoplasm] + 0.001 GPI anchored protein (1 short and 1 long chain FAs) [endoplasmic reticulum] + 0.002 protein N-glycosylated [cell envelope] → 0.038 tRNA(Ala) [cytoplasm] + 1.148 GDP [cytoplasm] + 4.018 phosphate [cytoplasm] + 4.592 H+ [cytoplasm] + 0.015 tRNA(Cys) [cytoplasm] + 0.016 tRNA(Asp) [cytoplasm] + 0.029 tRNA(Glu) [cytoplasm] + 0.038 tRNA(Phe) [cytoplasm] + 0.052 tRNA(Gly) [cytoplasm] + 0.007 tRNA(His) [cytoplasm] + 0.04 tRNA(Ile) [cytoplasm] + 0.03 tRNA(Lys) [cytoplasm] + 0.049 tRNA(Leu) [cytoplasm] + 0.02 tRNA(Met) [cytoplasm] + 0.02 tRNA(Asn) [cytoplasm] + 0.021 tRNA(Pro) [cytoplasm] + 0.019 tRNA(Gln) [cytoplasm] + 0.015 tRNA(Arg) [cytoplasm] + 0.051 tRNA(Ser) [cytoplasm] + 0.027 tRNA(Thr) [cytoplasm] + 0.048 tRNA(Val) [cytoplasm] + 0.014 tRNA(Trp) [cytoplasm] + 0.025 tRNA(Tyr) [cytoplasm] + 0.574 capacity pm_translation [cytoplasm] + 2.87 ADP [cytoplasm] + 0.0287 capacity pm_folding [cytoplasm] + 0.003 protein [endoplasmic reticulum] + 0.574 capacity pm_secretion [cytoplasm] + macromolecule YLR081W (P13181) [cell envelope] | several | - | - | -
V_EC_GALt2_iso3: GALt2_iso3_enzyme concentration (µmol) | macromolecule YLR081W (P13181) [cell envelope] → 0.574 compartment density for ce [cell envelope] + 0.574 compartment density for cell [cell] | several | - | GAL2 | -
V_EC_GLCt1_iso17: GLCt1_iso17_enzyme concentration (µmol) | macromolecule YLR081W (P13181) [cell envelope] + 204.61 fwd efficiency GLCt1_iso17_enzyme [cytoplasm] → 0.574 compartment density for ce [cell envelope] + 0.574 compartment density for cell [cell] | several | - | GAL2 | -